One subsystem of AGORA2 Bifidobacterium animalis subsp lactis HN019, a genome-scale metabolic model of Bifidobacterium animalis subsp lactis HN019, version 2.01: 7 reactions and 13 genes.

1. D-Glutamate hydro-lyase (cyclizing)
   D-Glutamate <-> 5-Oxo-D-proline + H2O  (cytosol)
   Genes: BIFLAC_RS05710

2. glutamate racemase, EC 5.1.1.3
   D-Glutamate <-> L-glutamate  (cytosol)
   Genes: 486409.3.1025.peg
   MetaNetX MNXR31606

3. L-Alanine Transaminase, EC 2.6.1.2
   2-Oxoglutarate + L-alanine <-> L-glutamate + Pyruvate  (cytosol)
   Genes: 486409.3.282.peg or 486409.3.284.peg or 486409.3.423.peg
   Rhea 19456; KEGG R00258; MetaNetX MNXR95698

4. ATP:L-glutamate 1-phosphotransferase
   ATP + L-glutamate + H+ <-> ADP + L-Glutamyl 1-phosphate  (cytosol)
   Genes: WP_004217923.1 or BIFLAC_RS01385

5. Glutamine Synthetase, EC 6.3.1.2
   ATP + L-glutamate + Ammonium -> ADP + L-glutamine + H+ + phosphate  (cytosol)
   Genes: 486409.3.1070_18.peg or 486409.3.416_18.peg
   Rhea 16172; KEGG R00253; MetaNetX MNXR100024

6. L-Glutamate:NADP+ oxidoreductase (transaminating), EC 1.4.1.13
   2 L-glutamate + NADP+ <-> 2-Oxoglutarate + L-glutamine + H+ + NADPH  (cytosol)
   Genes: BIFLAC_RS01180 and BIFLAC_RS01185
   MetaNetX MNXR31609

7. glutamate synthase (NADH2), EC 1.4.1.13
   2-Oxoglutarate + L-glutamine + H+ + NADH -> 2 L-glutamate + NAD+  (cytosol)
   Genes: 486409.3.236_1.peg or 486409.3.237_2.peg
   MetaNetX MNXR31608

Subsystem: Glutamate metabolism